One subsystem of 1287066.3 (emmamglass/PATHGENN), a genome-scale metabolic model of Enterococcus faecalis DENG1: 5 reactions and 7 genes.
The model file names no subsystems; reactions are grouped by the subsystem or pathway that their identifiers have in BiGG, VMH, KEGG or MetaCyc, so a group may be only a fragment of its pathway.
The model names genes by KEGG entries, such as efn:DENG_01791. These are probably homologs, not this organism's own genes.

reaction | equation | compartment | EC | gene rule | PMID
Acetyl-Coa:Phosphate Acetyltransferase | Phosphate + Acetyl-CoA <=> CoA + Acetylphosphate | cytosol | 2.3.1.8 | efn:DENG_01791 or rtg:NCTC13098_06494 or efa:EF0949 | -
Acetate Kinase (Ec:2.7.2.1) | ATP + Acetate <=> ADP + Acetylphosphate | cytosol | 2.7.2.1, 2.7.2.15 | achr:C2U31_11105 or efa:EF1983 | -
3-Sulfino-L-alanine carboxy-lyase | H+ + 3-Sulfinoalanine => Hypotaurine + CO2 | cytosol | 4.1.1.15, 4.1.1.29 | dalk:DSCA_19510 | -
3-Sulfo-L-Alanine Carboxy-Lyase (Taurine-Forming) | L-Cysteate + H+ => CO2 + Taurine | cytosol | 4.1.1.-, 4.1.1.15, 4.1.1.29 | dalk:DSCA_19510 | -
(5-L-Glutamyl)-Peptide:Taurine 5-Glutamyltransferase | (5-L-Glutamyl)-peptide + Taurine <=> 5-Glutamyl-taurine + Peptide | cytosol | 2.3.2.2 | hpaz:K756_11830 | -

Subsystem: Taurine and hypotaurine metabolism